Pentose and glucuronate interconversions in Aeromonas dhakensis 173
Subsystem of AGORA2 Aeromonas dhakensis 173, a genome-scale metabolic model of Aeromonas dhakensis 173, version 2.01. It holds 16 reactions and 16 genes.

1. arabinose-5-phosphate isomerase (A5PISO), EC 5.3.1.13
   D-ribulose 5-phosphate(2-) <=> D-Arabinose 5-phosphate  (cytosol)
   Genes: F879_RS0111550

2. L-Arabitol:NAD+ 1-oxidoreductase (ABTLOR)
   L-arabinitol + Nicotinamide adenine dinucleotide <=> L-arabinose + proton + Nicotinamide adenine dinucleotide - reduced  (cytosol)
   Genes: WP_026141491.1

3. L-arabinitol:NADP oxidoreductase (ABTOXy), EC 1.1.1.21
   L-arabinitol + Nicotinamide adenine dinucleotide phosphate <=> L-arabinose + proton + Nicotinamide adenine dinucleotide phosphate - reduced  (cytosol)
   Genes: WP_026141491.1

4. L-arabinose isomerase (ARAI), EC 5.3.1.4
   L-arabinose <=> L-Ribulose  (cytosol)
   Genes: F879_RS0110425 or F879_RS0102135

5. D ribose aldose ketose isomerase (DRIBI)
   D-ribose <=> D-ribulose  (cytosol)
   Genes: F879_RS0119860

6. L-Galactono-1,4-lactone:oxygen 3-oxidoreductase (GLACOR)
   L-Galactono-1,4-lactone + O2 <=> L-ascorbate + Hydrogen peroxide + proton  (cytosol)
   Genes: WP_005307448.1

7. D-Galactono-1,4-lactone hydroxyacylhydrolase (GLHAH)
   gamma-D-Galactonolactone + Water <=> D-Galactonate + proton  (cytosol)
   Genes: WP_005308653.1

8. ATP:D-galacturonate 1-phosphotransferase (GLRNTPT)
   ATP + D-Galacturonate <=> ADP + D-Galacturonate 1-phosphate  (cytosol)
   Genes: WP_005300963.1

9. glucuronate isomerase (D-glucuronate) (GUI1), EC 5.3.1.12
   D-glucuronate <=> D-Fructuronate  (cytosol)
   Genes: WP_017778983.1

10. glucuronate isomerase (D-galacturonate) (GUI2), EC 5.3.1.12
   D-Galacturonate <=> D-Tagaturonate  (cytosol)
   Genes: WP_017778983.1

11. Lacaldehyde reductase (R-propane-1,2-diol forming), NADPH (LCARRy), EC 1.1.1.21
   proton + (R)-lactaldehyde + Nicotinamide adenine dinucleotide phosphate - reduced <=> (R)-propane-1,2-diol + Nicotinamide adenine dinucleotide phosphate  (cytosol)
   Genes: WP_026141491.1

12. ATP:D-ribulose-5-phosphate 1-phosphotransferase (PRKIN), EC 2.7.1.19
   ATP + D-ribulose 5-phosphate(2-) <=> ADP + proton + D-Ribulose 1,5-bisphosphate  (cytosol)
   Genes: WP_005304037.1

13. L-ribulose-5-phosphate 3-epimerase (RB5PE), EC 5.1.3.22, 5.-.-.-
   L-Ribulose 5-phosphate <=> L-Xylulose 5-phosphate  (cytosol)
   Genes: 1268076.3.1033_38.peg

14. UDP galactose:undecaprenyl-phosphate galactose phosphotransferase (UCPGPT)
   Undecaprenyl phosphate + UDP-D-galactose(2-) <=> alpha-D-Galactosyl-diphosphoundecaprenol + UMP  (cytosol)
   Genes: F879_RS0110895

15. UDPglucoseNAD+ oxidoreductase (UDPGDr), EC 1.1.1.22
   Water + 2 Nicotinamide adenine dinucleotide + UDPglucose <=> 3 proton + 2 Nicotinamide adenine dinucleotide - reduced + UDP-D-glucuronate  (cytosol)
   Genes: F879_RS0106865 or WP_017779165.1

16. xylose isomerase (XYLI1), EC 5.3.1.5
   aldehydo-D-xylose <=> D-xylulose  (cytosol)
   Genes: WP_017780812.1 or F879_RS0120005

Genes: F879_RS0111550, WP_026141491.1, F879_RS0110425, F879_RS0102135, F879_RS0119860, WP_005307448.1, WP_005308653.1, WP_005300963.1, WP_017778983.1, WP_005304037.1, 1268076.3.1033_38.peg, F879_RS0110895, F879_RS0106865, WP_017779165.1, WP_017780812.1, F879_RS0120005